# Bacterial secretion system - Pseudomonas sp. ML2-2023-3
KEGG pathway psml03070
Organism: Pseudomonas sp. ML2-2023-3 (Prokaryotes > Bacteria > other Gammaproteobacteria > Pseudomonas)
Genes are placed on KEGG's reference pathway by orthology. The organism may not use every step.
Only part of this genome's gene assignments is listed here.
Class: Environmental Information Processing > Membrane transport

Gram-negative bacteria secrete a wide range of proteins whose functions include biogenesis of organelles, such as pilli and flagella, nutrient acquisition, virulence, and efflux of drugs and other toxins. Six distinct secretion systems have been shown to mediate protein export through the inner and outer membranes of Gram-negative bacteria. These pathways are highly conserved throughout the Gram-negative bacterial species. In Gram-positive bacteria, secreted proteins are commonly translocated across the single membrane by the Sec pathway or the two-arginine (Tat) pathway.

## Genes
  gspH (V6P94_01320): general secretion pathway protein H [K02457]
  gspI (V6P94_01315): general secretion pathway protein I [K02458]
  gspL (V6P94_01300): general secretion pathway protein L [K02461]
  gspM (V6P94_01295): general secretion pathway protein M [K02462]
  secA (V6P94_21055): preprotein translocase subunit SecA [K03070; EC 7.4.2.8]
  secB (V6P94_01765): preprotein translocase subunit SecB [K03071]
  secE (V6P94_05580): preprotein translocase subunit SecE [K03073]
  secF (V6P94_07840): preprotein translocase subunit SecF [K03074]
  secG (V6P94_23885): preprotein translocase subunit SecG [K03075]
  secY (V6P94_05745): preprotein translocase subunit SecY [K03076]
  ffh (V6P94_22530): signal recognition particle subunit SRP54 [K03106; EC 3.6.5.4]
  ftsY (V6P94_04385): fused signal recognition particle receptor [K03110]
  tatB (V6P94_01515): sec-independent protein translocase protein TatB [K03117]
  tatC (V6P94_01520): sec-independent protein translocase protein TatC [K03118]
  yajC (V6P94_07830): preprotein translocase subunit YajC [K03210]
  yidC (V6P94_03055): YidC/Oxa1 family membrane protein insertase [K03217]
  sctJ (V6P94_23460): type III secretion protein J [K03222]
